Organism: Homo sapiens

## Associated metabolites
PA(i-20:0/20:4(6Z,8E,10E,14Z)-2OH(5S,12R)); PA(i-20:0/20:4(7E,9E,11Z,13E)-3OH(5S,6R,15S)); PA(i-20:0/20:4(8Z,11Z,14Z,17Z)-2OH(5S,6R)); PA(i-20:0/20:5(5Z,8Z,10E,14Z,17Z)-OH(12)); PA(i-20:0/20:5(5Z,8Z,11Z,14Z,16E)-OH(18)); PA(i-20:0/20:5(5Z,8Z,11Z,14Z,16E)-OH(18R)); PA(i-20:0/20:5(6E,8Z,11Z,14Z,17Z)-OH(5)); PA(i-20:0/20:5(7Z,9Z,11E,13E,17Z)-3OH(5,6,15)); PA(i-20:0/21:0); PA(i-20:0/22:0); PA(i-20:0/22:5(4Z,7Z,10Z,13Z,19Z)-O(16,17)); PA(i-20:0/22:6(4Z,7Z,10Z,12E,16Z,19Z)-OH(14)); PA(i-20:0/22:6(4Z,7Z,10Z,13E,15E,19Z)-OH(17)); PA(i-20:0/22:6(4Z,7Z,11E,13Z,15E,19Z)-2OH(10S,17)); PA(i-20:0/22:6(4Z,8Z,10Z,13Z,16Z,19Z)-OH(7)); PA(i-20:0/22:6(5Z,7Z,10Z,13Z,16Z,19Z)-OH(4)); PA(i-20:0/22:6(5Z,8E,10Z,13Z,15E,19Z)-2OH(7S, 17S)); PA(i-20:0/5-iso PGF2VI); PA(i-20:0/6 keto-PGF1alpha); PA(i-20:0/8:0); PA(i-20:0/a-13:0); PA(i-20:0/a-15:0); PA(i-20:0/a-17:0); PA(i-20:0/a-21:0); PA(i-20:0/a-25:0); PA(i-20:0/i-12:0); PA(i-20:0/i-13:0); PA(i-20:0/i-14:0); PA(i-20:0/i-15:0); PA(i-20:0/i-16:0); PA(i-20:0/i-17:0); PA(i-20:0/i-18:0); PA(i-20:0/i-19:0); PA(i-20:0/i-20:0); PA(i-20:0/i-21:0); PA(i-20:0/i-22:0); PA(i-20:0/i-24:0); PA(i-20:0/LTE4); PA(i-20:0/PGD1); PA(i-20:0/PGD2); PA(i-20:0/PGE1); PA(i-20:0/PGE2); PA(i-20:0/PGF1alpha); PA(i-20:0/PGF2alpha); PA(i-20:0/PGJ2); PA(i-20:0/TXB2); PA(i-21:0/10:0); PA(i-21:0/12:0); PA(i-21:0/13:0); PA(i-21:0/14:0); PA(i-21:0/15:0); PA(i-21:0/16:0); PA(i-21:0/17:0); PA(i-21:0/18:0); PA(i-21:0/18:1(12Z)-2OH(9,10)); PA(i-21:0/18:1(12Z)-O(9S,10R)); PA(i-21:0/18:1(9Z)-O(12,13)); PA(i-21:0/18:2(10E,12Z)+=O(9)); PA(i-21:0/18:2(9Z,11E)+=O(13)); PA(i-21:0/18:3(10,12,15)-OH(9)); PA(i-21:0/18:3(9,11,15)-OH(13)); PA(i-21:0/19:0); PA(i-21:0/20:0); PA(i-21:0/20:3(5Z,11Z,14Z)-O(8,9)); PA(i-21:0/20:3(5Z,8Z,11Z)-O(14R,15S)); PA(i-21:0/20:3(5Z,8Z,14Z)-O(11S,12R)); PA(i-21:0/20:3(6,8,11)-OH(5)); PA(i-21:0/20:3(8Z,11Z,14Z)-2OH(5,6)); PA(i-21:0/20:3(8Z,11Z,14Z)-O(5,6)); PA(i-21:0/20:4(5E,8Z,12Z,14Z)-OH(11R)); PA(i-21:0/20:4(5Z,7E,11Z,14Z)-OH(9)); PA(i-21:0/20:4(5Z,8Z,10E,14Z)-OH(12S)); PA(i-21:0/20:4(5Z,8Z,11Z,13E)+=O(15)); PA(i-21:0/20:4(5Z,8Z,11Z,13E)-OH(15S)); PA(i-21:0/20:4(5Z,8Z,11Z,14Z)-OH(16R)); PA(i-21:0/20:4(5Z,8Z,11Z,14Z)-OH(17)); PA(i-21:0/20:4(5Z,8Z,11Z,14Z)-OH(18R)); PA(i-21:0/20:4(5Z,8Z,11Z,14Z)-OH(19S)); PA(i-21:0/20:4(5Z,8Z,11Z,14Z)-OH(20)); PA(i-21:0/20:4(6E,8Z,11Z,13E)-2OH(5S,15S)); PA(i-21:0/20:4(6E,8Z,11Z,14Z)+=O(5)); PA(i-21:0/20:4(6E,8Z,11Z,14Z)-OH(5S)); PA(i-21:0/20:4(6Z,8E,10E,14Z)-2OH(5S,12R)); PA(i-21:0/20:4(7E,9E,11Z,13E)-3OH(5S,6R,15S)); PA(i-21:0/20:4(8Z,11Z,14Z,17Z)-2OH(5S,6R)); PA(i-21:0/20:5(5Z,8Z,10E,14Z,17Z)-OH(12)); PA(i-21:0/20:5(5Z,8Z,11Z,14Z,16E)-OH(18)); PA(i-21:0/20:5(5Z,8Z,11Z,14Z,16E)-OH(18R)); PA(i-21:0/20:5(6E,8Z,11Z,14Z,17Z)-OH(5)); PA(i-21:0/20:5(7Z,9Z,11E,13E,17Z)-3OH(5,6,15)); PA(i-21:0/21:0); PA(i-21:0/22:0); PA(i-21:0/22:5(4Z,7Z,10Z,13Z,19Z)-O(16,17)); PA(i-21:0/22:6(4Z,7Z,10Z,12E,16Z,19Z)-OH(14)); PA(i-21:0/22:6(4Z,7Z,10Z,13E,15E,19Z)-OH(17)); PA(i-21:0/22:6(4Z,7Z,11E,13Z,15E,19Z)-2OH(10S,17)); PA(i-21:0/22:6(4Z,8Z,10Z,13Z,16Z,19Z)-OH(7)); PA(i-21:0/22:6(5Z,7Z,10Z,13Z,16Z,19Z)-OH(4)); PA(i-21:0/22:6(5Z,8E,10Z,13Z,15E,19Z)-2OH(7S, 17S)); PA(i-21:0/5-iso PGF2VI); PA(i-21:0/6 keto-PGF1alpha)

## Pathways
CDP-diacylglycerol biosynthesis; Glycerolipid metabolism (map00561); Glycerophospholipid metabolism (map00564)

## Gene Ontology
Biological process: cardiolipin acyl-chain remodeling; phosphatidic acid biosynthetic process; small molecule metabolic process; triglyceride biosynthetic process; multicellular organismal development; CDP-diacylglycerol biosynthetic process
Cellular component: endoplasmic reticulum membrane; integral to membrane
Function: catalytic activity; transferase activity; transferase activity, transferring acyl groups other than amino-acyl groups; transferase activity, transferring acyl groups; acyltransferase activity
Molecular function: 1-acylglycerol-3-phosphate O-acyltransferase activity
Process: metabolic process

## References
PMID 14702039, PMID 15815621, PMID 15489334, PMID 19608861, PMID 12975309, PMID 16620771, PMID 19075029

Protein: Lysocardiolipin acyltransferase 1 (gene LCLAT1, UniProt Q6UWP7, HMDBP07309, locus 2p23.1); also called 1-AGP acyltransferase 8, 1-AGPAT 8, 1-acylglycerol-3-phosphate O-acyltransferase 8, Acyl-CoA:lysocardiolipin acyltransferase 1, SubName: Putative uncharacterized protein LCLAT1 (part 12 of 12)